Glycolysis / Gluconeogenesis in Bacillus subtilis subsp. subtilis str. 168
Subsystem of SvH1_transposed_filled_constrained (YahyaFarooqi/AntiGEM), a genome-scale metabolic model of Bacillus subtilis subsp. subtilis str. 168. It holds 9 reactions and 10 genes.
The model file names no subsystems; reactions are grouped by the subsystem or pathway that their identifiers have in BiGG, VMH, KEGG or MetaCyc, so a group may be only a fragment of its pathway.

- D-Glucose 6-phosphate → D-Fructose 6-phosphate in the cytosol. Glucose-6-phosphate isomerase (EC 5.3.1.9), encoded by pgi [BSU31350]. MetaNetX MNXR102535.
- ATP + D-Fructose 6-phosphate → ADP + D-Fructose 1,6-bisphosphate + H+ in the cytosol. Phosphofructokinase (EC 2.7.1.11), encoded by pfkA [BSU29190]. Rhea 16111, 16109; MetaNetX MNXR102507.
- D-Fructose 1,6-bisphosphate → Dihydroxyacetone phosphate + Glyceraldehyde 3-phosphate in the cytosol. Fructose-bisphosphate aldolase (EC 4.1.2.13), encoded by iolJ [BSU39670] or fbaA [BSU37120]. Rhea 14729, 14732; KEGG R01068; MetaNetX MNXR99459.
- Dihydroxyacetone phosphate → Glyceraldehyde 3-phosphate in the cytosol. Triose-phosphate isomerase (EC 5.3.1.1), encoded by tpiA [BSU33920]. Rhea 18587, 18588; KEGG R01015; MetaNetX MNXR104918.
- Glyceraldehyde 3-phosphate + NAD+ + Phosphate → 3-Phospho-D-glyceroyl phosphate + H+ + NADH in the cytosol. Glyceraldehyde-3-phosphate dehydrogenase (EC 1.2.1.12, 1.2.1.59), encoded by gapA [BSU33940]. Rhea 10303, 10300; KEGG R01061; MetaNetX MNXR100040.
- 3-Phospho-D-glyceroyl phosphate + ADP → 3-Phospho-D-glycerate + ATP in the cytosol. Phosphoglycerate kinase (EC 2.7.2.3), encoded by pgk [BSU33930]. Rhea 14801, 14804; KEGG R01512; MetaNetX MNXR102538.
- 3-Phospho-D-glycerate → D-Glycerate 2-phosphate in the cytosol. Phosphoglycerate mutase (EC 5.4.2.1, 5.4.2.11, 5.4.2.12), encoded by pgm [BSU33910]. Rhea 15902, 15903; KEGG R01518; MetaNetX MNXR102547.
- D-Glycerate 2-phosphate → H2O + Phosphoenolpyruvate in the cytosol. Enolase (EC 4.2.1.11), encoded by eno [BSU33900]. Rhea 10166, 10165; KEGG R00658; MetaNetX MNXR97932.
- ADP + H+ + Phosphoenolpyruvate → ATP + Pyruvate in the cytosol. Pyruvate kinase (EC 2.7.1.40), encoded by pyk [BSU29180]. Rhea 18160, 18159; KEGG R00200; MetaNetX MNXR103371.